KBase model GCF_001653755.1, a genome-scale metabolic model of Dokdonia donghaensis DSW-1: subsystems with one or two reactions
The model file names no subsystems; reactions are grouped by the subsystem or pathway that their identifiers have in BiGG, VMH, KEGG or MetaCyc, so a group may be only a fragment of its pathway.

Benzoate degradation
1. (S)-3-Hydroxybutanoyl-CoA:NADP+ oxidoreductase (rxn01452_c0), EC 1.1.1.157
   NADP + (S)-3-Hydroxybutyryl-CoA <=> NADPH + H+ + Acetoacetyl-CoA  (cytosol)
   Genes: I597_RS13545 and I597_RS05505

Cysteine Metabolism
1. Sulfate adenyltransferase (rxn09240_c0)
   H2O + ATP + GTP + Sulfate <=> Phosphate + PPi + GDP + H+ + APS  (cytosol)
   Genes: I597_RS08615 and I597_RS08610
2. O3-acetyl-L-serine:thiosulfate 2-amino-2-carboxyethyltransferase (reducing, L-cysteine-forming) (rxn05733_c0), EC 2.5.1.47, 2.5.1.49
   H2S2O3 + O-Acetyl-L-serine + trdrd => Acetate + H+ + Sulfite + L-Cysteine + trdox  (cytosol)
   Genes: I597_RS06745

Oxidative Phosphorylation
1. succinate dehyrdogenase (rxn10126_c0)
   FADH2 + Ubiquinone-8 => FAD + H+ + Ubiquinol-8  (cytosol)
   Genes: I597_RS04975 and I597_RS04980
2. cytochrome oxidase bd (menaquinol-8: 2 protons) (rxn10806_c0)
   0.5 O2 [cytosol] + 2 H+ [cytosol] + Menaquinol 8 [cytosol] => H2O [cytosol] + 2 H+ [extracellular space] + Menaquinone 8 [cytosol]
   Genes: I597_RS04970

superpathway of (Kdo)2-lipid A biosynthesis
1. D-arabinose-5-phosphate aldose-ketose-isomerase (rxn01117_c0), EC 5.3.1.13
   D-Arabinose5-phosphate <=> D-Ribulose5-phosphate  (cytosol)
   Genes: I597_RS13405

(aminomethyl)phosphonate degradation
1. diphosphate phosphohydrolase (rxn00001_c0), EC 3.6.1.1
   H2O + PPi => 2 Phosphate + H+  (cytosol)
   Genes: I597_RS01200

Methionine Metabolism
1. L-Serine hydro-lyase (adding homocysteine) (rxn00953_c0), EC 4.2.1.22
   L-Serine + Homocysteine <=> H2O + Cystathionine  (cytosol)
   Genes: I597_RS08695 and I597_RS08430

Transport, Vacuolar
1. H2Ot5 (rxn05319_c0)
   H2O [cytosol] => H2O [extracellular space]

Purine and Pyrimidine Biosynthesis
1. dihydroorotic acid (menaquinone-8) (rxn08336_c0), EC 1.3.3.1
   S-Dihydroorotate + Menaquinone 8 => Orotate + Menaquinol 8  (cytosol)
   Genes: I597_RS11270

Cyanoamino acid metabolism
1. (5-Glutamyl)-peptide:amino-acid 5-glutamyltransferase (rxn02791_c0), EC 2.3.2.2
   L-Glutamate + L-3-Cyanoalanine <=> H2O + gamma-Glutamyl-beta-cyanoalanine  (cytosol)
   Genes: I597_RS11025

Transport, Outer Membrane Porin
1. NMN permease (rxn10181_c0)
   Nicotinamide ribonucleotide [extracellular space] <=> Nicotinamide ribonucleotide [cytosol]
   Genes: I597_RS03995
2. Potassium uptake (rxn05206_c0), EC 1.A.1.-.-
   K+ [extracellular space] <=> K+ [cytosol]
   Genes: I597_RS08440 and I597_RS05390 and I597_RS09450 and I597_RS07375

Carbon fixation in photosynthetic organisms
1. Sedoheptulose 1,7-bisphosphate D-glyceraldehyde-3-phosphate-lyase (rxn01334_c0), EC 4.1.2.-, 4.1.2.13
   Sedoheptulose 1,7-bisphosphate <=> Glycerone-phosphate + D-Erythrose4-phosphate  (cytosol)
   Genes: I597_RS13925
2. D-Fructose 6-phosphate:D-glyceraldehyde-3-phosphate glycolaldehyde transferase (rxn00785_c0), EC 2.2.1.1
   D-fructose-6-phosphate + Glyceraldehyde3-phosphate <=> D-Xylulose5-phosphate + D-Erythrose4-phosphate  (cytosol)
   Genes: I597_RS07055 or I597_RS07060

Aminobenzoate degradation
1. Acylamide aminohydrolase (rxn03869_c0), EC 3.5.1.4
   H2O + Benzamide => NH3 + Benzoate  (cytosol)
   Genes: I597_RS02100
2. 4-Nitrophenyl phosphate phosphohydrolase (rxn02166_c0), EC 3.1.3.1, 3.1.3.2, 3.1.3.41
   H2O + 4-Nitrophenyl phosphate => Phosphate + PNP  (cytosol)
   Genes: I597_RS05975 and I597_RS08860

Sulfur metabolism
1. AMP,sulfite:thioredoxin-disulfide oxidoreductase(adenosine-5'-phosphosulfate-forming) (rxn05256_c0), EC 1.8.4.10
   APS + trdrd => AMP + H+ + Sulfite + trdox  (cytosol)
   Genes: I597_RS08605
2. adenosine 3',5'-bisphosphate,sulfite:oxidized-thioredoxin oxidoreductase (3'-phosphoadenosine-5'-phosphosulfate -forming) (rxn05239_c0), EC 1.8.4.8
   3-phosphoadenylylsulfate + trdrd => Adenosine 3-5-bisphosphate + H+ + Sulfite + trdox  (cytosol)
   Genes: I597_RS08605

Transport, periplasmatic
1. Uridine permease (rxn05199_c0)
   H+ [extracellular space] + Uridine [extracellular space] <=> H+ [cytosol] + Uridine [cytosol]
   Genes: I597_RS01230

superoxide radicals degradation
1. Superoxide:superoxide oxidoreductase (rxn00206_c0), EC 1.15.1.1
   2 H+ + 2 O2- => O2 + H2O2  (cytosol)
   Genes: I597_RS02915 or I597_RS09985

superpathway of chorismate metabolism
1. GTP 7,8-8,9-dihydrolase (rxn00299_c0), EC 3.5.4.16
   H2O + GTP => Formate + H+ + 7,8-Dihydroneopterin 3'-triphosphate  (cytosol)
   Genes: I597_RS10335 and I597_RS13455
2. 1,4-dihydroxy-2-naphthoate octaprenyltransferase (rxn08333_c0), EC 2.5.1.74
   1-4-Dihydroxy-2-naphthoate + Farnesylfarnesylgeraniol => CO2 + PPi + 2-Demethylmenaquinol 8  (cytosol)

TCA cycle VII (acetate-producers)
1. FAD-dependent malate dehydrogenase (rxn08900_c0), EC 1.1.5.4, 1.1.99.16
   L-Malate + Ubiquinone-8 => Oxaloacetate + Ubiquinol-8  (cytosol)
   Genes: I597_RS10575

Tyrosine metabolism
1. 5-carboxymethyl-2-hydroxymuconic-semialdehyde:NAD+ oxidoreductase (rxn03055_c0), EC 1.1.1.312, 1.2.1.45, 1.2.1.60
   H2O + NAD + 5-Carboxymethyl-2-hydroxymuconic semialdehyde => NADH + 2 H+ + 5-Carboxymethyl-2-hydroxymuconate  (cytosol)
   Genes: I597_RS06840

rubber biosynthesis
1. Farnesyl diphosphate:Isopentenyl diphosphate farnesyl cistransferase (rxn03843_c0), EC 2.5.1.-
   Isopentenyldiphosphate + Farnesyldiphosphate => PPi + H+ + trans,trans,cis-Geranylgeranyl diphosphate  (cytosol)
   Genes: I597_RS01535

Butanoate metabolism
1. Acetoin:NAD+ oxidoreductase (rxn01685_c0), EC 1.1.1.-, 1.1.1.304, 1.1.1.5
   NAD + ACTN <=> NADH + H+ + DTYL  (cytosol)
   Genes: I597_RS04440
2. Acetoacetate:CoA ligase (AMP-forming) (rxn00988_c0), EC 6.2.1.16
   ATP + CoA + Acetoacetate => PPi + AMP + H+ + Acetoacetyl-CoA  (cytosol)
   Genes: I597_RS06115 and I597_RS10415

Glutathione metabolism
1. glutathione gamma-glutamylaminopeptidase (rxn00350_c0), EC 2.3.2.2, 3.4.19.13
   H2O + GSH <=> L-Glutamate + Cys-Gly  (cytosol)
   Genes: I597_RS11025
2. L-cysteinylglycine dipeptidase (rxn00650_c0), EC 3.4.11.1, 3.4.11.2, 3.4.11.23
   H2O + Cys-Gly <=> Glycine + L-Cysteine  (cytosol)
   Genes: I597_RS00995 or I597_RS07715 or I597_RS03645 or I597_RS03645

Pentose and glucuronate interconversions
1. 2,5-dioxopentanoate:NADP+ 5-oxidoreductase (rxn00196_c0), EC 1.2.1.26, 1.2.1.3
   H2O + NADP + 2,5-Dioxopentanoate => NADPH + 2-Oxoglutarate + 2 H+  (cytosol)
   Genes: I597_RS01810
2. UTP:alpha-D-glucose-1-phosphate uridylyltransferase (rxn00213_c0), EC 2.7.7.9
   UTP + Glucose-1-phosphate => PPi + UDP-glucose  (cytosol)

heterolactic fermentation
1. rxn11040 (rxn11040_c0), EC 1.1.1.343, 1.1.1.44
   NAD + 6-Phospho-D-gluconate <=> NADH + CO2 + D-Ribulose5-phosphate  (cytosol)
   Genes: I597_RS08185

ATP biosynthesis
1. F(1)-ATPase (rxn10042_c0), EC 3.6.3.14, 7.1.2.2
   ADP [cytosol] + Phosphate [cytosol] + 4 H+ [extracellular space] <=> H2O [cytosol] + ATP [cytosol] + 3 H+ [cytosol]
   Genes: I597_RS02000 and I597_RS03370 and I597_RS01995 and I597_RS03375 and I597_RS03345 and I597_RS03365

D-Alanine metabolism
1. alanine racemase (rxn00283_c0), EC 5.1.1.1
   L-Alanine <=> D-Alanine  (cytosol)
   Genes: I597_RS03805
2. D-AlanineD-Alanine ligase (ADP-forming) (rxn00851_c0), EC 6.3.2.4
   ATP + 2 D-Alanine => ADP + Phosphate + H+ + Ala-Ala  (cytosol)

Synthesis and degradation of ketone bodies
1. (S)-3-hydroxy-3-methylglutaryl-CoA acetoacetate-lyase (acetyl-CoA-forming) (rxn00991_c0), EC 4.1.3.4
   HMG-CoA <=> Acetyl-CoA + Acetoacetate  (cytosol)
   Genes: I597_RS11130
2. succinyl-CoA:acetoacetate CoA-transferase (rxn00290_c0), EC 2.8.3.5
   Succinyl-CoA + Acetoacetate <=> Succinate + Acetoacetyl-CoA  (cytosol)
   Genes: I597_RS02690 or I597_RS02695

enterobacterial common antigen biosynthesis
1. UDP-N-acetyl-D-glucosamine:undecaprenyl-phosphate N-acetyl-D-glucosamine phosphotransferase (rxn08040_c0), EC 2.7.8.33
   UDP-N-acetylglucosamine + Undecaprenylphosphate <=> UMP + Undecaprenyl diphospho N-acetyl-glucosamine  (cytosol)
   Genes: I597_RS10800

aerobic respiration I (cytochrome c)
1. fumarate reductase complex (i.e. FRD, involved in anaerobic respiration, repressed in aerobic respiration) (rxn09272_c0), EC 1.3.5.1, 1.3.99.1
   Succinate + Ubiquinone-8 <=> Fumarate + Ubiquinol-8  (cytosol)
   Genes: I597_RS04975 or (I597_RS04975 and I597_RS04980)

long-chain fatty acid activation
1. acyl-coenzyme A ligase (rxn09449_c0), EC 6.2.1.3
   ATP + CoA + ocdca => PPi + AMP + H+ + strcoa  (cytosol)
   Genes: I597_RS06115 and I597_RS10415
2. acyl-coenzyme A ligase (rxn05736_c0), EC 6.2.1.3
   ATP + CoA + Myristic acid => PPi + AMP + H+ + Myristoyl-CoA  (cytosol)
   Genes: I597_RS06115 and I597_RS10415

Valine, leucine, and isoleucine metabolism
1. 3-Hydroxy-2-methylpropanoate:NAD+ oxidoreductase (rxn01480_c0), EC 1.1.1.31
   NAD + 3-Hydroxyisobutyrate <=> NADH + H+ + 3-Oxo-2-methylpropanoate  (cytosol)
   Genes: I597_RS05505 and I597_RS11070
2. 3-isopropylmalate dehydrogenase (rxn13022_c0)
   NAD + 2-Isopropylmalate => NADH + CO2 + 4MOP  (cytosol)

Carbon fixation pathways in prokaryotes
1. Succinate:(acceptor) oxidoreductase (rxn00288_c0), EC 1.3.99.1
   Fumarate + FADH2 => FAD + Succinate + H+  (cytosol)
   Genes: I597_RS04975 and I597_RS04980

superpathway of cytosolic glycolysis (plants), pyruvate dehydrogenase and TCA cycle
1. 2-Oxoglutarate dehydrogenase complex (rxn08094_c0), EC 1.2.1.M9, 1.2.4.2, 1.8.1.4
   NAD + CoA + 2-Oxoglutarate <=> NADH + CO2 + Succinyl-CoA  (cytosol)
   Genes: I597_RS01645 or I597_RS08255 or I597_RS01640

Channel-type facilitator
1. potassium transport out via proton antiport (rxn05596_c0), EC 2.A.37.-.-
   H+ [extracellular space] + K+ [cytosol] <=> H+ [cytosol] + K+ [extracellular space]
   Genes: (I597_RS13895 and I597_RS02605) or I597_RS13900

Styrene degradation
1. AMID5 (rxn03839_c0), EC 3.5.1.4
   H2O + Acrylamide => NH3 + Acrylate  (cytosol)
   Genes: I597_RS02100

Nucleotide Metabolism
1. adenylate kinase (Inorganic triphosphate) (rxn10052_c0)
   AMP + Triphosphate <=> ADP + PPi  (cytosol)
   Genes: I597_RS06060

superpathway of histidine, purine, and pyrimidine biosynthesis
1. (S)-dihydroorotate:quinone oxidoreductase (rxn08335_c0), EC 1.3.3.1, 1.3.5.2
   S-Dihydroorotate + Ubiquinone-8 => Orotate + Ubiquinol-8  (cytosol)
   Genes: I597_RS11270

sedoheptulose bisphosphate bypass
1. ATP:Sedoheptulose 7-phosphate 1-phosphotransferase (rxn01343_c0), EC 2.7.1.11
   ATP + Sedoheptulose7-phosphate <=> ADP + H+ + Sedoheptulose 1,7-bisphosphate  (cytosol)
   Genes: I597_RS11170

superpathway of purine nucleotides de novo biosynthesis II
1. glycinamide ribonucleotide transformylase (rxn04783_c0), EC 2.1.2.-
   ATP + Formate + GAR => ADP + Phosphate + H+ + N-Formyl-GAR  (cytosol)
   Genes: I597_RS06450

pentose phosphate pathway (oxidative branch) I
1. D-glucose-6-phosphate:NADP+ 1-oxidoreductase (rxn00604_c0), EC 1.1.1.363, 1.1.1.49
   NADP + D-glucose-6-phosphate <=> NADPH + H+ + 6-phospho-D-glucono-1-5-lactone  (cytosol)
   Genes: I597_RS08190

Fatty acid activation
1. fatty-acid--CoA ligase (octadecenoate) (rxn09448_c0)
   ATP + CoA + octadecenoate => PPi + AMP + Octadecenoyl-CoA  (cytosol)
   Genes: I597_RS06115 and I597_RS10415

Lipids
1. b-ketoacyl synthetase (n-C14:0) (rxn05744_c0)
   12 NADPH + Acetyl-CoA + 17 H+ + 6 Malonyl-CoA => 5 H2O + 12 NADP + 7 CoA + 6 CO2 + Myristic acid  (cytosol)

Toluene degradation
1. 4-Hydroxybenzaldehyde:NADP+ oxidoreductase (rxn00958_c0), EC 1.2.1.7
   H2O + NADP + p-Hydroxybenzaldehyde => NADPH + 2 H+ + 4-Hydroxybenzoate  (cytosol)

Lipid A-core biosynthesis (E. coli K-12)
1. heptosyltransferase I (LPS core synthesis) (rxn08710_c0), EC 2.4.-.-
   3 H+ + kdo2-lipid a + ADP-L-glycero-D-manno-heptose => ADP + heptosyl-kdo2-lipidA  (cytosol)
2. heptosyltransferase II (LPS core synthesis) (rxn08711_c0), EC 2.-.-.-
   ADP-L-glycero-D-manno-heptose + heptosyl-kdo2-lipidA => ADP + heptosyl-heptosyl-kdo2-lipidA  (cytosol)

Teichoic acid biosynthesis
1. trans-hexaprenyltranstransferase (rxn03891_c0), EC 2.5.1.-, 2.5.1.30
   Isopentenyldiphosphate + all-trans-Hexaprenyl diphosphate => PPi + H+ + all-trans-Heptaprenyl diphosphate  (cytosol)

Fatty acid synthesis
1. Fatty acid biosynthesis (n-C18:0) (rxn10954_c0)
   16 NADPH + 15 H+ + Acetoacetyl-ACP + 7 Malonyl-acyl-carrierprotein- => 8 H2O + 16 NADP + 7 CO2 + 7 ACP + Octadecanoyl-ACP  (cytosol)

Alternate Carbon Metabolism
1. UDP-N-acetyl-D-glucosamine pyrophosphohydrolase (periplasm) (rxn09341_c0), EC 3.6.1.45
   2 H+ + UMP + N-Acetyl-D-glucosamine1-phosphate => H2O + UDP-N-acetylglucosamine  (cytosol)

Transport, extracellular
1. calcium transport in/out via proton antiporter (rxn05514_c0), EC 2.A.19.-.-
   Ca2+ [extracellular space] + H+ [cytosol] => Ca2+ [cytosol] + H+ [extracellular space]

L-lysine biosynthesis I
1. L-Aspartate-4-semialdehyde hydro-lyase (adding pyruvate and cyclizing) (rxn01644_c0), EC 4.2.1.52
   Pyruvate + L-Aspartate4-semialdehyde => 2 H2O + H+ + Dihydrodipicolinate  (cytosol)

Threonine and Lysine Metabolism
1. diaminopimelate dehydrogenase (rxn10484_c0)
   NADPH + NH3 + 2 H+ + tetrahydrodipicolinate => NADP + meso-2,6-Diaminopimelate  (cytosol)